Burkholderia cepacia R1808 (ModelSEED/ProjectNotebooks): Lysine biosynthesis
Organism: Burkholderia cepacia
9 reactions and 9 genes.
The model file names no subsystems; reactions are grouped by the subsystem or pathway that their identifiers have in BiGG, VMH, KEGG or MetaCyc, so a group may be only a fragment of its pathway.

- 2-Oxoglutarate + N-Succinyl-L-2,6-diaminopimelate <-> L-Glutamate + N-Succinyl-L-2-amino-6-oxopimelate in the cytosol. N-Succinyl-L-2,6-diaminoheptanedioate:2-ocoglytarate (EC 2.6.1.17), encoded by peg_5548.
- H2O + tetrahydrodipicolinate + Succinyl-CoA <-> N-Succinyl-L-2-amino-6-oxopimelate + CoA in the cytosol. Succinyl-CoA:2,3,4,5-tetrahydropyridine-2,6-dicarboxylate (EC 2.3.1.117), encoded by peg_5547.
- L-2-Amino-6-oxopimelate -> H2O + H+ + tetrahydrodipicolinate in the cytosol. rxn03012 (EC 3.5.99.-), spontaneous (no gene).
- NADP + tetrahydrodipicolinate <-> NADPH + H+ + Dihydrodipicolinate in the cytosol. 2,3,4,5-Tetrahydrodipicolinate:NADP+ oxidoreductase (EC 1.3.1.26), encoded by peg_3732.
- H2O + N-Succinyl-L-2,6-diaminopimelate <-> LL-2,6-Diaminopimelate + Succinate in the cytosol. N-Succinyl-LL-2,6-diaminoheptanedioate amidohydrolase (EC 3.5.1.18), encoded by peg_5545.
- LL-2,6-Diaminopimelate <-> meso-2,6-Diaminopimelate in the cytosol. LL-2,6-Diaminoheptanedioate 2-epimerase (EC 5.1.1.7), encoded by peg_1092.
- H+ + meso-2,6-Diaminopimelate -> L-Lysine + CO2 in the cytosol. meso-2,6-Diaminoheptanedioate carboxy-lyase (EC 4.1.1.20), encoded by peg_6954 or peg_3141.
- UDP-N-acetylmuramoyl-L-alanyl-D-glutamate + meso-2,6-Diaminopimelate + ATP -> H+ + Phosphate + ADP + UDP-N-acetylmuramoyl-L-alanyl-D-gamma-glutamyl-meso-2-6-diaminopimelate in the cytosol. UDP-N-acetylmuramoyl-L-alanyl-D-glutamate:meso-2,6- (EC 6.3.2.13), encoded by peg_5392.
- ATP + UDP-N-acetylmuramoyl-L-alanyl-D-gamma-glutamyl-meso-2-6-diaminopimelate + Ala-Ala -> UDP-N-acetylmuramoyl-L-alanyl-D-glutamyl-6-carboxy-L-lysyl-D-alanyl- D-alanine + H+ + Phosphate + ADP in the cytosol. UDP-N-acetylmuramoyl-L-alanyl-D-glutamyl-meso-2,6- (EC 6.3.2.10, 6.3.2.15), encoded by peg_5391.